Fatty Acid Metabolism in an organism or community that the file does not name
Subsystem of PP2016-00593DR3_Data3Model_Photoautotrophy (Apolinario8/UC_projeto), a genome-scale metabolic model of an organism or community that the file does not name. It holds 19 reactions and 14 genes.
The model file names no subsystems; reactions are grouped by the subsystem or pathway that their identifiers have in BiGG, VMH, KEGG or MetaCyc, so a group may be only a fragment of its pathway.

- H2O + linoleic coenzyme A -> CoA + H+ + linoleic acid (all cis C18:2) n-6 in the cytoplasm. linoleoyl-CoA hydrolase (18:2(9Z,12Z)) (EC 3.1.2, 3.1.2.2), encoded by (maker_Scaffold_1174-snap-gene-0.56) or (augustus_masked_Scaffold_1174-abinit-gene-0.2).
- acyl carrier protein + ATP + octadecenoate (18:1(9Z)) -> AMP + H+ + cis-octadec-9-enoyl-[acyl-carrier protein] ((9Z)-n-C18:1) + Diphosphate in the chloroplast. long-chain-fatty-acid-[acyl-carrier-protein] ligase (18:1(9Z)), encoded by genemark_Scaffold_2156-abinit-gene-0.5 and maker_Scaffold_1801-augustus-gene-0.22.
- 3-Oxohexanoyl-CoA + CoA <-> Acetyl-CoA + Butanoyl-CoA in the glyoxysome. butanoyl-CoA:acetyl-CoA C-butanoyltransferase (EC 2.3.1.16, 2.3.1.9), encoded by maker_Scaffold_53-snap-gene-0.110.
- 3-Oxooctanoyl-CoA + CoA <-> Acetyl-CoA + Hexanoyl-CoA (n-C6:0CoA) in the glyoxysome. Hexanoyl-CoA:acetyl-CoA C-acyltransferase (EC 2.3.1.9), encoded by maker_Scaffold_53-snap-gene-0.110.
- FAD + Hexanoyl-CoA (n-C6:0CoA) -> FADH2 + trans-Hex-2-enoyl-CoA in the glyoxysome. Hexanoyl-CoA:(acceptor) 2,3-oxidoreductase (EC 1.3.99.3), encoded by (genemark_Scaffold_97-abinit-gene-0.20) or (maker_Scaffold_58-augustus-gene-0.54) or (maker_Scaffold_245-augustus-gene-0.27) or (genemark_Scaffold_1220-abinit-gene-0.13).
- Butanoyl-CoA + FAD -> Crotonoyl-CoA + FADH2 in the glyoxysome. Butanoyl-CoA:oxygen 2-oxidoreductase (EC 1.3.3.6, 1.3.8.1, 1.3.8.7), encoded by (genemark_Scaffold_97-abinit-gene-0.20) or (maker_Scaffold_58-augustus-gene-0.54) or (maker_Scaffold_245-augustus-gene-0.27) or (genemark_Scaffold_1220-abinit-gene-0.13).
- Decanoyl-CoA (n-C10:0CoA) + FAD -> trans-Dec-2-enoyl-CoA + FADH2 in the glyoxysome. Decanoyl-CoA:(acceptor) 2,3-oxidoreductase (EC 1.3.99.3), encoded by (genemark_Scaffold_97-abinit-gene-0.20) or (maker_Scaffold_58-augustus-gene-0.54) or (maker_Scaffold_245-augustus-gene-0.27) or (genemark_Scaffold_1220-abinit-gene-0.13).
- Dodecanoyl-CoA (n-C12:0CoA) + FAD -> trans-Dodec-2-enoyl-CoA + FADH2 in the glyoxysome. Lauroyl-CoA:(acceptor) 2,3-oxidoreductase (EC 1.3.3.6, 1.3.8.7, 1.3.8.8), encoded by (genemark_Scaffold_97-abinit-gene-0.20) or (maker_Scaffold_58-augustus-gene-0.54) or (maker_Scaffold_245-augustus-gene-0.27) or (genemark_Scaffold_1220-abinit-gene-0.13).
- FAD + Tetradecanoyl-CoA (n-C14:0CoA) -> FADH2 + trans-Tetradec-2-enoyl-CoA in the glyoxysome. Tetradecanoyl-CoA:(acceptor) 2,3-oxidoreductase (EC 1.3.3.6, 1.3.8.7, 1.3.8.8), encoded by (genemark_Scaffold_97-abinit-gene-0.20) or (maker_Scaffold_58-augustus-gene-0.54) or (maker_Scaffold_245-augustus-gene-0.27) or (genemark_Scaffold_1220-abinit-gene-0.13).
- FAD + Palmitoyl-CoA (n-C16:0CoA) -> FADH2 + trans-Hexadec-2-enoyl-CoA in the glyoxysome. Palmitoyl-CoA:oxygen 2-oxidoreductase (EC 1.3.3.6, 1.3.8.7, 1.3.8.8), encoded by (genemark_Scaffold_97-abinit-gene-0.20) or (maker_Scaffold_58-augustus-gene-0.54) or (maker_Scaffold_245-augustus-gene-0.27) or (genemark_Scaffold_1220-abinit-gene-0.13).
- FAD + Octanoyl-CoA (n-C8:0CoA) -> FADH2 + trans-Oct-2-enoyl-CoA in the glyoxysome. Octanoyl-CoA:oxygen 2-oxidoreductase (EC 1.3.3.6, 1.3.8.7, 1.3.8.8), encoded by (genemark_Scaffold_97-abinit-gene-0.20) or (maker_Scaffold_58-augustus-gene-0.54) or (maker_Scaffold_245-augustus-gene-0.27) or (genemark_Scaffold_1220-abinit-gene-0.13).
- ATP + coniferonic acid (18:4(5Z,9Z,12Z,15Z)) + CoA -> AMP + coniferonyl-coa + H+ + Diphosphate in the cytoplasm. Coniferonic acid:CoA ligase (AMP-forming), encoded by (augustus_masked_Scaffold_1561-abinit-gene-0.1) or (maker_Scaffold_1111-augustus-gene-0.38) or (maker_Scaffold_255-augustus-gene-0.122).
- ATP + CoA + pinolenic acid (18:3(5Z,9Z,12Z)) -> AMP + pinolenyl-coa + Diphosphate in the cytoplasm. Pinolenic acid:CoA ligase (AMP-forming), encoded by (augustus_masked_Scaffold_1561-abinit-gene-0.1) or (maker_Scaffold_1111-augustus-gene-0.38) or (maker_Scaffold_255-augustus-gene-0.122).
- Oxidized flavoprotein (cytochrome P-450) + H+ + NADPH <-> Reduced flavoprotein (cytochrome P-450) + NADP+ in the chloroplast. cytochrome P-450 reductase, chloroplast (EC 1.6.2.4), encoded by genemark_Scaffold_763-abinit-gene-0.11.
- Reduced flavoprotein (cytochrome P-450) + Dodecanoate (n-C12:0) + O2 -> Oxidized flavoprotein (cytochrome P-450) + H2O + omega hydroxy dodecanoate (n-C12:0) in the chloroplast. fatty acid omega-hydroxylase (12:0), encoded by maker_Scaffold_875-augustus-gene-0.215.
- Reduced flavoprotein (cytochrome P-450) + O2 + tetradecanoate (n-C14:0) -> Oxidized flavoprotein (cytochrome P-450) + H2O + omega hydroxy tetradecanoate (n-C14:0) in the chloroplast. fatty acid omega-hydroxylase (14:0), encoded by maker_Scaffold_875-augustus-gene-0.215.
- Reduced flavoprotein (cytochrome P-450) + Hexadecanoate (n-C16:0) + O2 -> Oxidized flavoprotein (cytochrome P-450) + H2O + omega hydroxy hexadecanoate (n-C16:0) in the chloroplast. fatty acid omega-hydroxylase (16:0), encoded by maker_Scaffold_875-augustus-gene-0.215.
- Reduced flavoprotein (cytochrome P-450) + O2 + octadecenoate (18:1(9Z)) -> Oxidized flavoprotein (cytochrome P-450) + H2O + omega hydroxy octadecenoate (18:1(9Z)) in the chloroplast. fatty acid omega-hydroxylase (18:1(9Z)), encoded by maker_Scaffold_875-augustus-gene-0.215.
- Reduced flavoprotein (cytochrome P-450) + linoleic acid (all cis C18:2) n-6 + O2 -> Oxidized flavoprotein (cytochrome P-450) + H2O + omega hydroxy linoleate (18:2(9Z,12Z)) in the chloroplast. fatty acid omega-hydroxylase (18:2(9Z,12Z)), encoded by maker_Scaffold_875-augustus-gene-0.215.

Genes: maker_Scaffold_1174-snap-gene-0.56, augustus_masked_Scaffold_1174-abinit-gene-0.2, genemark_Scaffold_2156-abinit-gene-0.5, maker_Scaffold_1801-augustus-gene-0.22, maker_Scaffold_53-snap-gene-0.110, genemark_Scaffold_97-abinit-gene-0.20, maker_Scaffold_58-augustus-gene-0.54, maker_Scaffold_245-augustus-gene-0.27, genemark_Scaffold_1220-abinit-gene-0.13, augustus_masked_Scaffold_1561-abinit-gene-0.1, maker_Scaffold_1111-augustus-gene-0.38, maker_Scaffold_255-augustus-gene-0.122, genemark_Scaffold_763-abinit-gene-0.11, maker_Scaffold_875-augustus-gene-0.215